GCA_023347275.1 (dienerlab/2026_strain_course): UDP-N-acetylmuramoyl-pentapeptide biosynthesis III (meso-diaminopimelate containing)
Organism: an organism or community that the file does not name
8 reactions and 7 genes.

reaction | equation | compartment | EC | gene rule | PMID
Phosphoenolpyruvate:UDP-N-acetyl-D-glucosamine 1-carboxyvinyl-transferase | Phosphoenolpyruvate + UDP-N-acetylglucosamine => Phosphate + UDP-N-acetylglucosamine enolpyruvate | cytosol | 2.5.1.7 | CP094468_1_1466 or CP094468_1_861 | -
UDP-N-acetylmuramate:NADP+ oxidoreductase | H+ + NADH + UDP-N-acetylglucosamine enolpyruvate => NAD + UDP-MurNAc | cytosol | 1.3.1.98 | CP094468_1_1255 | -
UDP-N-acetylmuramate:L-alanine ligase (ADP-forming) | ATP + L-Alanine + UDP-MurNAc => Phosphate + H+ + ADP + UDP-N-acetylmuramoyl-L-alanine | cytosol | 6.3.2.8 | CP094468_1_289 | -
UDP-N-acetylmuramate:NADP+ oxidoreductase | H+ + NADPH + UDP-N-acetylglucosamine enolpyruvate => NADP + UDP-MurNAc | cytosol | 1.3.1.98 | CP094468_1_1255 | -
D-AlanineD-Alanine ligase (ADP-forming) | ATP + 2 D-Alanine => Phosphate + H+ + ADP + Ala-Ala | cytosol | 6.3.2.4 | CP094468_1_907 | -
UDP-N-acetylmuramoyl-L-alanyl-D-glutamyl-L-lysine:alanyl-D-alanine ligase (ADP-forming) | ATP + Ala-Ala + UDP-N-acetylmuramoyl-L-alanyl-D-glutamyl-L-lysine => Phosphate + H+ + ADP + UDP-N-acetylmuramoyl-L-alanyl-D-glutamyl-L-lysyl-D-alanyl-D-alanine | cytosol | 6.3.2.10 | CP094468_1_510 | -
UDP-N-acetylmuramoyl-L-alanyl-D-glutamyl-meso-2,6-diaminoheptanedioate:D-alanyl-D-alanine ligase(ADP-forming) | ATP + Ala-Ala + UDP-N-acetylmuramoyl-L-alanyl-D-gamma-glutamyl-meso-2-6-diaminopimelate => Phosphate + H+ + ADP + UDP-N-acetylmuramoyl-L-alanyl-D-glutamyl-6-carboxy-L-lysyl-D-alanyl- D-alanine | cytosol | 6.3.2.10 | CP094468_1_510 | -
UDP-N-acetylmuramoyl-L-alanyl-D-glutamate:(L)-meso-2,6-diaminoheptanedioate gamma-ligase (ADP-forming) | ATP + meso-2,6-Diaminopimelate + UDP-N-acetylmuramoyl-L-alanyl-D-glutamate => Phosphate + H+ + ADP + UDP-N-acetylmuramoyl-L-alanyl-D-gamma-glutamyl-meso-2-6-diaminopimelate | cytosol | 6.3.2.13 | CP094468_1_515 | -

Genes: CP094468_1_1466, CP094468_1_861, CP094468_1_907, CP094468_1_515, CP094468_1_1255, CP094468_1_289, CP094468_1_510